One subsystem of Staphylococcus_aureus_subsp._aureus_N315_SEED_model (yw595/SEED), a genome-scale metabolic model of Staphylococcus aureus subsp. aureus N315: 8 reactions and 9 genes.

- NAD + L-Histidinol ⇌ NADH + H+ + L-Histidinal in the cytosol. L-Histidinol:NAD+ oxidoreductase (EC 1.1.1.23), encoded by peg.2558.
- H2O + NAD + L-Histidinal ⇌ NADH + 2 H+ + L-Histidine in the cytosol. L-Histidinal:NAD+ oxidoreductase (EC 1.1.1.23), encoded by peg.2558.
- 2-Oxoglutarate + L-histidinol-phosphate ⇌ L-Glutamate + imidazole acetol-phosphate in the cytosol. 5-Amino-2-oxopentanoate:2-oxoglutarate aminotransferase (EC 2.6.1.9), encoded by peg.2557 and peg.695.
- ATP + PRPP → PPi + Phosphoribosyl-ATP in the cytosol. 1-(5-Phospho-D-ribosyl)-ATP:pyrophosphate phosphoribosyl-transferase (EC 2.4.2.17), encoded by peg.2559 and peg.2560.
- H2O + Phosphoribosyl-ATP → PPi + Phosphoribosyl-AMP in the cytosol. Phosphoribosyl-ATP pyrophosphohydrolase (EC 3.6.1.31), encoded by peg.2552.
- H2O + Phosphoribosyl-AMP ⇌ phosphoribosylformiminoaicar-phosphate in the cytosol. 1-(5-phospho-D-ribosyl)-AMP 1,6-hydrolase (EC 3.5.4.19), encoded by peg.2552.
- L-Glutamine + phosphoribulosylformimino-AICAR-phosphate → L-Glutamate + H+ + D-erythro-imidazol-glycerol-phosphate + AICAR in the cytosol. Imidazole-glycerol-3-phosphate synthase (EC 2.4.2.-, 4.1.3.-, 4.3.2.10), encoded by peg.2553 and peg.2555.
- D-erythro-imidazol-glycerol-phosphate → H2O + imidazole acetol-phosphate in the cytosol. D-erythro-1-(Imidazol-4-yl)glycerol 3-phosphate hydro-lyase (EC 4.2.1.19), encoded by peg.2556.

Genes: peg.2558, peg.2552, peg.2556, peg.2557, peg.695, peg.2559, peg.2560, peg.2553, peg.2555

Subsystem: Histidine Biosynthesis